A KEGG organism pathway
Organism: Bacillus mycoides WSBC 10204 (Prokaryotes > Bacteria > Bacilli > Bacillus) (part 1 of 8)
Derived from the reference map by orthology, which does not show that the pathway is active here.

Reaction sequence 1
(1) Acetyl-[acyl-carrier protein] + Malonyl-[acyl-carrier protein] <=> Acetoacetyl-[acp]. Acetyl-[acyl-carrier protein] + Malonyl-[acyl-carrier protein] <=> Acetoacetyl-[acp] + CO2 + Acyl-carrier protein (R04355, EC 2.3.1.179). Catalysed by 3-oxoacyl-[acyl-carrier-protein] synthase II: fabF (bwei_3826).
(2) Acetoacetyl-[acp] <=> (3R)-3-Hydroxybutanoyl-[acyl-carrier protein]. (3R)-3-Hydroxybutanoyl-[acyl-carrier protein] + NADP+ <=> Acetoacetyl-[acp] + NADPH + H+ (R04533, EC 1.1.1.100). Catalysed by 3-oxoacyl-[acyl-carrier protein] reductase: bwei_0268, bwei_1106, bwei_1172, bwei_1384, bwei_1600, bwei_1850, bwei_3177, bwei_5563.
(3) (3R)-3-Hydroxybutanoyl-[acyl-carrier protein] <=> But-2-enoyl-[acyl-carrier protein]. (3R)-3-Hydroxybutanoyl-[acyl-carrier protein] <=> But-2-enoyl-[acyl-carrier protein] + H2O (R04428, EC 4.2.1.59). Catalysed by 3-hydroxyacyl-[acyl-carrier-protein] dehydratase: fabZ1 (bwei_2125), fabZ2 (bwei_4507).
(4) But-2-enoyl-[acyl-carrier protein] <=> Butyryl-[acp]. Butyryl-[acp] + NAD+ <=> But-2-enoyl-[acyl-carrier protein] + NADH + H+ (R04429, EC 1.3.1.9). Catalysed by enoyl-[acyl-carrier protein] reductase I: fabI (bwei_3783). Alternatively: Butyryl-[acp] + NADP+ <=> But-2-enoyl-[acyl-carrier protein] + NADPH + H+ (R04430, EC 1.3.1.10). Catalysed by enoyl-[acyl-carrier protein] reductase I: fabI.
(5) Butyryl-[acp] + Malonyl-[acyl-carrier protein] <=> 3-Oxohexanoyl-[acp]. Butyryl-[acp] + Malonyl-[acyl-carrier protein] <=> 3-Oxohexanoyl-[acp] + CO2 + Acyl-carrier protein (R04952, EC 2.3.1.179). Catalysed by 3-oxoacyl-[acyl-carrier-protein] synthase II: fabF.
(6) 3-Oxohexanoyl-[acp] <=> (3R)-3-Hydroxyhexanoyl-[acyl-carrier protein]. (3R)-3-Hydroxyhexanoyl-[acyl-carrier protein] + NADP+ <=> 3-Oxohexanoyl-[acp] + NADPH + H+ (R04953, EC 1.1.1.100). Catalysed by 3-oxoacyl-[acyl-carrier protein] reductase: bwei_0268, bwei_1106, bwei_1172, bwei_1384, bwei_1600, bwei_1850, bwei_3177, bwei_5563.
(7) (3R)-3-Hydroxyhexanoyl-[acyl-carrier protein] <=> trans-Hex-2-enoyl-[acp]. (3R)-3-Hydroxyhexanoyl-[acyl-carrier protein] <=> trans-Hex-2-enoyl-[acp] + H2O (R04954, EC 4.2.1.59). Catalysed by 3-hydroxyacyl-[acyl-carrier-protein] dehydratase: fabZ1, fabZ2.
(8) trans-Hex-2-enoyl-[acp] <=> Hexanoyl-[acp]. Hexanoyl-[acp] + NAD+ <=> trans-Hex-2-enoyl-[acp] + NADH + H+ (R04955, EC 1.3.1.9). Catalysed by enoyl-[acyl-carrier protein] reductase I: fabI. Alternatively: Hexanoyl-[acp] + NADP+ <=> trans-Hex-2-enoyl-[acp] + NADPH + H+ (R04956, EC 1.3.1.10). Catalysed by enoyl-[acyl-carrier protein] reductase I: fabI.
(9) Hexanoyl-[acp] + Malonyl-[acyl-carrier protein] <=> 3-Oxooctanoyl-[acp]. Hexanoyl-[acp] + Malonyl-[acyl-carrier protein] <=> 3-Oxooctanoyl-[acp] + CO2 + Acyl-carrier protein (R04957, EC 2.3.1.179). Catalysed by 3-oxoacyl-[acyl-carrier-protein] synthase II: fabF.
(10) 3-Oxooctanoyl-[acp] <=> (3R)-3-Hydroxyoctanoyl-[acyl-carrier protein]. (3R)-3-Hydroxyoctanoyl-[acyl-carrier protein] + NADP+ <=> 3-Oxooctanoyl-[acp] + NADPH + H+ (R04536, EC 1.1.1.100). Catalysed by 3-oxoacyl-[acyl-carrier protein] reductase: bwei_0268, bwei_1106, bwei_1172, bwei_1384, bwei_1600, bwei_1850, bwei_3177, bwei_5563.
(11) (3R)-3-Hydroxyoctanoyl-[acyl-carrier protein] <=> trans-Oct-2-enoyl-[acp]. (3R)-3-Hydroxyoctanoyl-[acyl-carrier protein] <=> trans-Oct-2-enoyl-[acp] + H2O (R04537, EC 4.2.1.59). Catalysed by 3-hydroxyacyl-[acyl-carrier-protein] dehydratase: fabZ1, fabZ2.
(12) trans-Oct-2-enoyl-[acp] <=> Octanoyl-[acp]. Octanoyl-[acp] + NAD+ <=> trans-Oct-2-enoyl-[acp] + NADH + H+ (R04958, EC 1.3.1.9). Catalysed by enoyl-[acyl-carrier protein] reductase I: fabI. Alternatively: Octanoyl-[acp] + NADP+ <=> trans-Oct-2-enoyl-[acp] + NADPH + H+ (R04959, EC 1.3.1.10). Catalysed by enoyl-[acyl-carrier protein] reductase I: fabI.
(13) Octanoyl-[acp] + Malonyl-[acyl-carrier protein] <=> 3-Oxodecanoyl-[acp]. Octanoyl-[acp] + Malonyl-[acyl-carrier protein] <=> 3-Oxodecanoyl-[acp] + CO2 + Acyl-carrier protein (R04960, EC 2.3.1.179). Catalysed by 3-oxoacyl-[acyl-carrier-protein] synthase II: fabF.
(14) 3-Oxodecanoyl-[acp] <=> (3R)-3-Hydroxydecanoyl-[acyl-carrier protein]. (3R)-3-Hydroxydecanoyl-[acyl-carrier protein] + NADP+ <=> 3-Oxodecanoyl-[acp] + NADPH (R04534, EC 1.1.1.100). Catalysed by 3-oxoacyl-[acyl-carrier protein] reductase: bwei_0268, bwei_1106, bwei_1172, bwei_1384, bwei_1600, bwei_1850, bwei_3177, bwei_5563.
(15) (3R)-3-Hydroxydecanoyl-[acyl-carrier protein] <=> trans-Dec-2-enoyl-[acp]. (3R)-3-Hydroxydecanoyl-[acyl-carrier protein] <=> trans-Dec-2-enoyl-[acp] + H2O (R04535, EC 4.2.1.59). Catalysed by 3-hydroxyacyl-[acyl-carrier-protein] dehydratase: fabZ1, fabZ2.
(16) trans-Dec-2-enoyl-[acp] <=> Decanoyl-[acp]. Decanoyl-[acp] + NAD+ <=> trans-Dec-2-enoyl-[acp] + NADH + H+ (R04961, EC 1.3.1.9). Catalysed by enoyl-[acyl-carrier protein] reductase I: fabI. Alternatively: Decanoyl-[acp] + NADP+ <=> trans-Dec-2-enoyl-[acp] + NADPH + H+ (R04962, EC 1.3.1.10). Catalysed by enoyl-[acyl-carrier protein] reductase I: fabI.
(17) Decanoyl-[acp] + Malonyl-[acyl-carrier protein] <=> 3-Oxododecanoyl-[acp]. Decanoyl-[acp] + Malonyl-[acyl-carrier protein] <=> 3-Oxododecanoyl-[acp] + CO2 + Acyl-carrier protein (R04963, EC 2.3.1.179). Catalysed by 3-oxoacyl-[acyl-carrier-protein] synthase II: fabF.
(18) 3-Oxododecanoyl-[acp] <=> (3R)-3-Hydroxydodecanoyl-[acyl-carrier protein]. (3R)-3-Hydroxydodecanoyl-[acyl-carrier protein] + NADP+ <=> 3-Oxododecanoyl-[acp] + NADPH + H+ (R04964, EC 1.1.1.100). Catalysed by 3-oxoacyl-[acyl-carrier protein] reductase: bwei_0268, bwei_1106, bwei_1172, bwei_1384, bwei_1600, bwei_1850, bwei_3177, bwei_5563.
(19) (3R)-3-Hydroxydodecanoyl-[acyl-carrier protein] <=> trans-Dodec-2-enoyl-[acp]. (3R)-3-Hydroxydodecanoyl-[acyl-carrier protein] <=> trans-Dodec-2-enoyl-[acp] + H2O (R04965, EC 4.2.1.59). Catalysed by 3-hydroxyacyl-[acyl-carrier-protein] dehydratase: fabZ1, fabZ2.
(20) trans-Dodec-2-enoyl-[acp] <=> Dodecanoyl-[acyl-carrier protein]. Dodecanoyl-[acyl-carrier protein] + NAD+ <=> trans-Dodec-2-enoyl-[acp] + NADH + H+ (R04724, EC 1.3.1.9). Catalysed by enoyl-[acyl-carrier protein] reductase I: fabI. Alternatively: Dodecanoyl-[acyl-carrier protein] + NADP+ <=> trans-Dodec-2-enoyl-[acp] + NADPH + H+ (R04725, EC 1.3.1.10). Catalysed by enoyl-[acyl-carrier protein] reductase I: fabI.
(21) Dodecanoyl-[acyl-carrier protein] + Malonyl-[acyl-carrier protein] <=> 3-Oxotetradecanoyl-[acp]. Dodecanoyl-[acyl-carrier protein] + Malonyl-[acyl-carrier protein] <=> 3-Oxotetradecanoyl-[acp] + CO2 + Acyl-carrier protein (R04726, EC 2.3.1.179). Catalysed by 3-oxoacyl-[acyl-carrier-protein] synthase II: fabF.
(22) 3-Oxotetradecanoyl-[acp] <=> (3R)-3-Hydroxytetradecanoyl-[acyl-carrier protein]. (3R)-3-Hydroxytetradecanoyl-[acyl-carrier protein] + NADP+ <=> 3-Oxotetradecanoyl-[acp] + NADPH + H+ (R04566, EC 1.1.1.100). Catalysed by 3-oxoacyl-[acyl-carrier protein] reductase: bwei_0268, bwei_1106, bwei_1172, bwei_1384, bwei_1600, bwei_1850, bwei_3177, bwei_5563.
(23) (3R)-3-Hydroxytetradecanoyl-[acyl-carrier protein] <=> trans-Tetradec-2-enoyl-[acp]. (3R)-3-Hydroxytetradecanoyl-[acyl-carrier protein] <=> trans-Tetradec-2-enoyl-[acp] + H2O (R04568, EC 4.2.1.59). Catalysed by 3-hydroxyacyl-[acyl-carrier-protein] dehydratase: fabZ1, fabZ2.
(24) trans-Tetradec-2-enoyl-[acp] <=> Tetradecanoyl-[acp]. Tetradecanoyl-[acp] + NAD+ <=> trans-Tetradec-2-enoyl-[acp] + NADH + H+ (R04966, EC 1.3.1.9). Catalysed by enoyl-[acyl-carrier protein] reductase I: fabI. Alternatively: Tetradecanoyl-[acp] + NADP+ <=> trans-Tetradec-2-enoyl-[acp] + NADPH + H+ (R04967, EC 1.3.1.10). Catalysed by enoyl-[acyl-carrier protein] reductase I: fabI.
(25) Tetradecanoyl-[acp] + Malonyl-[acyl-carrier protein] <=> 3-Oxohexadecanoyl-[acp]. Tetradecanoyl-[acp] + Malonyl-[acyl-carrier protein] <=> 3-Oxohexadecanoyl-[acp] + CO2 + Acyl-carrier protein (R04968, EC 2.3.1.179). Catalysed by 3-oxoacyl-[acyl-carrier-protein] synthase II: fabF.
(26) 3-Oxohexadecanoyl-[acp] <=> (3R)-3-Hydroxypalmitoyl-[acyl-carrier protein]. (3R)-3-Hydroxypalmitoyl-[acyl-carrier protein] + NADP+ <=> 3-Oxohexadecanoyl-[acp] + NADPH + H+ (R04543, EC 1.1.1.100). Catalysed by 3-oxoacyl-[acyl-carrier protein] reductase: bwei_0268, bwei_1106, bwei_1172, bwei_1384, bwei_1600, bwei_1850, bwei_3177, bwei_5563.
(27) (3R)-3-Hydroxypalmitoyl-[acyl-carrier protein] <=> trans-Hexadec-2-enoyl-[acp]. (3R)-3-Hydroxypalmitoyl-[acyl-carrier protein] <=> trans-Hexadec-2-enoyl-[acp] + H2O (R04544, EC 4.2.1.59). Catalysed by 3-hydroxyacyl-[acyl-carrier-protein] dehydratase: fabZ1, fabZ2.
(28) trans-Hexadec-2-enoyl-[acp] <=> Hexadecanoyl-[acp]. Hexadecanoyl-[acp] + NAD+ <=> trans-Hexadec-2-enoyl-[acp] + NADH + H+ (R04969, EC 1.3.1.9). Catalysed by enoyl-[acyl-carrier protein] reductase I: fabI. Alternatively: Hexadecanoyl-[acp] + NADP+ <=> trans-Hexadec-2-enoyl-[acp] + NADPH + H+ (R04970, EC 1.3.1.10). Catalysed by enoyl-[acyl-carrier protein] reductase I: fabI.

Reaction sequence 2
(1) Acetyl-CoA + Oxaloacetate <=> Citrate. Citrate + CoA <=> Acetyl-CoA + H2O + Oxaloacetate (R00351, EC 2.3.3.1, 2.3.3.5). Catalysed by citrate synthase: mmgD (bwei_2685); 2-methylcitrate synthase: citZ (bwei_0300).
(2) Citrate <=> Isocitrate. Citrate <=> cis-Aconitate + H2O (R01325, EC 4.2.1.3). Catalysed by aconitate hydratase A / 2-methylisocitrate dehydratase: acnA (bwei_1341). Then: Isocitrate <=> cis-Aconitate + H2O (R01900, EC 4.2.1.3). Catalysed by aconitate hydratase A / 2-methylisocitrate dehydratase: acnA. Alternatively: Citrate <=> Isocitrate (R01324, EC 4.2.1.3). Catalysed by aconitate hydratase A / 2-methylisocitrate dehydratase: acnA.
(3) Isocitrate <=> 2-Oxoglutarate. Isocitrate + NADP+ <=> Oxalosuccinate + NADPH + H+ (R01899, EC 1.1.1.42). Catalysed by isocitrate dehydrogenase: icd (bwei_0301). Then: Oxalosuccinate <=> 2-Oxoglutarate + CO2 (R00268, EC 1.1.1.42). Catalysed by isocitrate dehydrogenase: icd. Alternatively: Isocitrate + NADP+ <=> 2-Oxoglutarate + CO2 + NADPH + H+ (R00267, EC 1.1.1.42). Catalysed by isocitrate dehydrogenase: icd.
(4) 2-Oxoglutarate + Enzyme N6-(lipoyl)lysine => [Dihydrolipoyllysine-residue succinyltransferase] S-succinyldihydrolipoyllysine. 2-Oxoglutarate + Thiamin diphosphate <=> 3-Carboxy-1-hydroxypropyl-ThPP + CO2 (R00621, EC 1.2.4.2). Catalysed by 2-oxoglutarate dehydrogenase E1 component: sucA (bwei_3742). Then: 3-Carboxy-1-hydroxypropyl-ThPP + Enzyme N6-(lipoyl)lysine <=> [Dihydrolipoyllysine-residue succinyltransferase] S-succinyldihydrolipoyllysine + Thiamin diphosphate (R03316, EC 1.2.4.2). Catalysed by 2-oxoglutarate dehydrogenase E1 component: sucA. Alternatively: 2-Oxoglutarate + Enzyme N6-(lipoyl)lysine <=> [Dihydrolipoyllysine-residue succinyltransferase] S-succinyldihydrolipoyllysine + CO2 (R01700, EC 1.2.4.2). Catalysed by 2-oxoglutarate dehydrogenase E1 component: sucA.
(5) [Dihydrolipoyllysine-residue succinyltransferase] S-succinyldihydrolipoyllysine => Succinyl-CoA + Enzyme N6-(dihydrolipoyl)lysine. Succinyl-CoA + Enzyme N6-(dihydrolipoyl)lysine <=> CoA + [Dihydrolipoyllysine-residue succinyltransferase] S-succinyldihydrolipoyllysine (R02570, EC 2.3.1.61). Catalysed by 2-oxoglutarate dehydrogenase E2 component (dihydrolipoamide succinyltransferase): sucB (bwei_3743).
(6) Enzyme N6-(dihydrolipoyl)lysine <=> Enzyme N6-(lipoyl)lysine. Enzyme N6-(dihydrolipoyl)lysine + NAD+ <=> Enzyme N6-(lipoyl)lysine + NADH + H+ (R07618, EC 1.8.1.4). Catalysed by dihydrolipoyl dehydrogenase: lpdA3 (bwei_0783), lpdA1 (bwei_0984), lpdA2 (bwei_5854).
Alternative to steps 4-5: 2-Oxoglutarate <=> Succinyl-CoA. 2 Reduced ferredoxin + Succinyl-CoA + CO2 + 2 H+ <=> 2 Oxidized ferredoxin + 2-Oxoglutarate + CoA (R01197, EC 1.2.7.11, 1.2.7.3). Catalysed by 2-oxoglutarate/2-oxoacid ferredoxin oxidoreductase subunit alpha: porA (bwei_1183); 2-oxoglutarate/2-oxoacid ferredoxin oxidoreductase subunit beta: porB (bwei_1184).
(7) Succinyl-CoA <=> Succinate. ATP + Succinate + CoA <=> ADP + Orthophosphate + Succinyl-CoA (R00405, EC 6.2.1.5). Catalysed by succinyl-CoA synthetase alpha subunit: sucD (bwei_1122); succinyl-CoA synthetase beta subunit: sucC (bwei_1121).
(8) Succinate <=> Fumarate. Quinone + Succinate <=> Hydroquinone + Fumarate (R02164, EC 1.3.5.1). Catalysed by succinate dehydrogenase flavoprotein subunit: sdhA (bwei_0380); succinate dehydrogenase iron-sulfur subunit: sdhB (bwei_0381); succinate dehydrogenase cytochrome b subunit: sdhC (bwei_0379).
(9) Fumarate <=> (S)-Malate. (S)-Malate <=> Fumarate + H2O (R01082, EC 4.2.1.2). Catalysed by fumarate hydratase, class I: fumA (bwei_5247); fumarate hydratase, class II: fumC (bwei_3254).
(10) (S)-Malate <=> Oxaloacetate. (S)-Malate + NAD+ <=> Oxaloacetate + NADH + H+ (R00342, EC 1.1.1.37). Catalysed by malate dehydrogenase: mdh3 (bwei_0303). Alternatively: (S)-Malate + Quinone <=> Oxaloacetate + Hydroquinone (R00361, EC 1.1.5.4). Catalysed by malate dehydrogenase (quinone): mqo (bwei_2053).

Reaction sequence 3 (genes listed for only part of it)
(1) GTP <=> Formamidopyrimidine nucleoside triphosphate. GTP + H2O <=> Formamidopyrimidine nucleoside triphosphate (R00428, EC 3.5.4.16). Catalysed by GTP cyclohydrolase IA: folE (bwei_3481).
(2) Formamidopyrimidine nucleoside triphosphate <=> 2,5-Diaminopyrimidine nucleoside triphosphate. Formamidopyrimidine nucleoside triphosphate + H2O <=> 2,5-Diaminopyrimidine nucleoside triphosphate + Formate (R05046, EC 3.5.4.16). Catalysed by GTP cyclohydrolase IA: folE.
(3) 2,5-Diaminopyrimidine nucleoside triphosphate <=> 2,5-Diamino-6-(5'-triphosphoryl-3',4'-trihydroxy-2'-oxopentyl)-amino-4-oxopyrimidine (R05048, EC 3.5.4.16). Catalysed by GTP cyclohydrolase IA: folE.
(4) 2,5-Diamino-6-(5'-triphosphoryl-3',4'-trihydroxy-2'-oxopentyl)-amino-4-oxopyrimidine <=> 7,8-Dihydroneopterin 3'-triphosphate. 7,8-Dihydroneopterin 3'-triphosphate + H2O <=> 2,5-Diamino-6-(5'-triphosphoryl-3',4'-trihydroxy-2'-oxopentyl)-amino-4-oxopyrimidine (R04639, EC 3.5.4.16). Catalysed by GTP cyclohydrolase IA: folE.
(5) 7,8-Dihydroneopterin 3'-triphosphate <=> Dihydroneopterin phosphate. 7,8-Dihydroneopterin 3'-triphosphate + H2O <=> Dihydroneopterin phosphate + Diphosphate (R04638, EC 3.6.1.67). Catalysed by dihydroneopterin triphosphate diphosphatase: bwei_1521, bwei_4020.
(6) Dihydroneopterin phosphate <=> 7,8-Dihydroneopterin. Reaction R04621. No gene is listed for this step.
Alternative to steps 5-6: 7,8-Dihydroneopterin 3'-triphosphate <=> 7,8-Dihydroneopterin. 7,8-Dihydroneopterin 3'-triphosphate + 3 H2O <=> 7,8-Dihydroneopterin + 3 Orthophosphate (R04620, EC 3.1.3.1). Catalysed by alkaline phosphatase: phoB (bwei_0592), bwei_1605.
(7) 7,8-Dihydroneopterin <=> 6-(Hydroxymethyl)-7,8-dihydropterin. 7,8-Dihydroneopterin <=> Glycolaldehyde + 6-(Hydroxymethyl)-7,8-dihydropterin (R03504, EC 4.1.2.25). Catalysed by 7,8-dihydroneopterin aldolase/epimerase/oxygenase: folB (bwei_5702).
(8) 6-(Hydroxymethyl)-7,8-dihydropterin <=> 6-Hydroxymethyl-7,8-dihydropterin diphosphate. ATP + 6-(Hydroxymethyl)-7,8-dihydropterin <=> AMP + 6-Hydroxymethyl-7,8-dihydropterin diphosphate (R03503, EC 2.7.6.3). Catalysed by 2-amino-4-hydroxy-6-hydroxymethyldihydropteridine diphosphokinase: folK (bwei_5703).
(9) From the product of step 7: 6-(Hydroxymethyl)-7,8-dihydropterin <=> Dihydropteroate. 6-(Hydroxymethyl)-7,8-dihydropterin + 4-Aminobenzoate <=> Dihydropteroate + H2O (R03066, EC 2.5.1.15). Catalysed by dihydropteroate synthase: folP (bwei_5701).
(10) From the product of step 8: 6-Hydroxymethyl-7,8-dihydropterin diphosphate <=> Dihydropteroate. 6-Hydroxymethyl-7,8-dihydropterin diphosphate + 4-Aminobenzoate <=> Diphosphate + Dihydropteroate (R03067, EC 2.5.1.15). Catalysed by dihydropteroate synthase: folP.
(11) Dihydropteroate <=> Dihydrofolate. ATP + Dihydropteroate + L-Glutamate <=> ADP + Orthophosphate + Dihydrofolate (R02237, EC 6.3.2.12, 6.3.2.17). Catalysed by dihydrofolate synthase / folylpolyglutamate synthase: folC (bwei_0425).
(12) Dihydrofolate <=> Tetrahydrofolate. Tetrahydrofolate + NAD+ <=> Dihydrofolate + NADH + H+ (R00936, EC 1.5.1.3). Catalysed by dihydrofolate reductase: dfrD2 (bwei_2801). Alternatively: Tetrahydrofolate + NADP+ <=> Dihydrofolate + NADPH + H+ (R00939, EC 1.5.1.3). Catalysed by dihydrofolate reductase: dfrD2.

Reaction sequence 4
(1) beta-D-Glucose 6-phosphate <=> D-Glucono-1,5-lactone 6-phosphate. beta-D-Glucose 6-phosphate + NADP+ <=> D-Glucono-1,5-lactone 6-phosphate + NADPH + H+ (R02736, EC 1.1.1.363, 1.1.1.49). Catalysed by glucose-6-phosphate 1-dehydrogenase: zwf (bwei_1550). Alternatively: beta-D-Glucose 6-phosphate + NAD+ <=> D-Glucono-1,5-lactone 6-phosphate + NADH + H+ (R10907, EC 1.1.1.363). Catalysed by glucose-6-phosphate 1-dehydrogenase: zwf.
(2) D-Glucono-1,5-lactone 6-phosphate <=> 6-Phospho-D-gluconate. D-Glucono-1,5-lactone 6-phosphate + H2O <=> 6-Phospho-D-gluconate (R02035, EC 3.1.1.31). Catalysed by 6-phosphogluconolactonase: pgl (bwei_1219), pgl2 (bwei_1554).
(3) 6-Phospho-D-gluconate <=> D-Ribulose 5-phosphate. 6-Phospho-D-gluconate + NADP+ <=> D-Ribulose 5-phosphate + CO2 + NADPH + H+ (R01528, EC 1.1.1.44). Catalysed by 6-phosphogluconate dehydrogenase: gnd2 (bwei_1551), gnd1 (bwei_2770). Alternatively: 6-Phospho-D-gluconate + NAD+ <=> D-Ribulose 5-phosphate + CO2 + NADH + H+ (R10221, EC 1.1.1.343). Catalysed by 6-phosphogluconate dehydrogenase: gnd2, gnd1.
(4) D-Ribulose 5-phosphate <=> D-Xylulose 5-phosphate (R01529, EC 5.1.3.1). Catalysed by ribulose-phosphate 3-epimerase: rpe (bwei_1097).
(5) From the product of step 3: D-Ribulose 5-phosphate <=> D-Ribose 5-phosphate. D-Ribose 5-phosphate <=> D-Ribulose 5-phosphate (R01056, EC 5.3.1.6). Catalysed by ribose 5-phosphate isomerase A: rpiA (bwei_2239); ribose 5-phosphate isomerase B: rpiB (bwei_4461).
(6) D-Ribose 5-phosphate + D-Xylulose 5-phosphate <=> Sedoheptulose 7-phosphate + D-Glyceraldehyde 3-phosphate. Sedoheptulose 7-phosphate + D-Glyceraldehyde 3-phosphate <=> D-Ribose 5-phosphate + D-Xylulose 5-phosphate (R01641, EC 2.2.1.1). Catalysed by transketolase: tkt (bwei_1275).
(7) Sedoheptulose 7-phosphate + D-Glyceraldehyde 3-phosphate <=> D-Erythrose 4-phosphate + D-Fructose 6-phosphate (R08575, EC 2.2.1.2). Catalysed by transaldolase: tal (bwei_1552), fsa (bwei_4928).
(8) D-Erythrose 4-phosphate + D-Xylulose 5-phosphate <=> D-Fructose 6-phosphate + D-Glyceraldehyde 3-phosphate. D-Fructose 6-phosphate + D-Glyceraldehyde 3-phosphate <=> D-Erythrose 4-phosphate + D-Xylulose 5-phosphate (R01067, EC 2.2.1.1). Catalysed by transketolase: tkt.
(9) D-Fructose 6-phosphate <=> alpha-D-Glucose 6-phosphate. alpha-D-Glucose 6-phosphate <=> D-Fructose 6-phosphate (R13199, EC 5.3.1.9). Catalysed by glucose-6-phosphate isomerase: pgi (bwei_4870).
(10) alpha-D-Glucose 6-phosphate <=> beta-D-Glucose 6-phosphate (R02739, EC 5.3.1.9). Catalysed by glucose-6-phosphate isomerase: pgi.

Reaction sequence 5
(1) Pyruvate <=> (S)-2-Acetolactate. (S)-2-Acetolactate + CO2 <=> 2 Pyruvate (R00226, EC 2.2.1.6). Catalysed by acetolactate synthase I/II/III large subunit: ilvB (bwei_3600), alsS (bwei_4140); acetolactate synthase I/III small subunit: ilvN (bwei_3599).
(2) (S)-2-Acetolactate <=> 3-Hydroxy-3-methyl-2-oxobutanoic acid (R05071, EC 1.1.1.86). Catalysed by ketol-acid reductoisomerase: ilvC (bwei_3598).
(3) 3-Hydroxy-3-methyl-2-oxobutanoic acid => (R)-2,3-Dihydroxy-3-methylbutanoate. (R)-2,3-Dihydroxy-3-methylbutanoate + NADP+ <=> 3-Hydroxy-3-methyl-2-oxobutanoic acid + NADPH + H+ (R04440, EC 1.1.1.86). Catalysed by ketol-acid reductoisomerase: ilvC.
Alternative to steps 2-3: (S)-2-Acetolactate => (R)-2,3-Dihydroxy-3-methylbutanoate. (R)-2,3-Dihydroxy-3-methylbutanoate + NADP+ <=> (S)-2-Acetolactate + NADPH + H+ (R04439, EC 1.1.1.86). Catalysed by ketol-acid reductoisomerase: ilvC.
(4) (R)-2,3-Dihydroxy-3-methylbutanoate <=> 3-Methyl-2-oxobutanoic acid. (R)-2,3-Dihydroxy-3-methylbutanoate <=> 3-Methyl-2-oxobutanoic acid + H2O (R04441, EC 4.2.1.9). Catalysed by dihydroxy-acid dehydratase: ilvD (bwei_3176).
(5) 3-Methyl-2-oxobutanoic acid <=> L-Valine. L-Valine + 2-Oxoglutarate <=> 3-Methyl-2-oxobutanoic acid + L-Glutamate (R01214, EC 2.6.1.42). Catalysed by branched-chain amino acid aminotransferase: ilvE (bwei_3601).
(6) New starting compound: 2-Oxobutanoate <=> (S)-2-Aceto-2-hydroxybutanoate. Pyruvate + 2-Oxobutanoate <=> (S)-2-Aceto-2-hydroxybutanoate + CO2 (R08648, EC 2.2.1.6). Catalysed by acetolactate synthase I/II/III large subunit: ilvB, alsS; acetolactate synthase I/III small subunit: ilvN.
(7) (S)-2-Aceto-2-hydroxybutanoate <=> (R)-3-Hydroxy-3-methyl-2-oxopentanoate (R05069, EC 1.1.1.86). Catalysed by ketol-acid reductoisomerase: ilvC.
(8) (R)-3-Hydroxy-3-methyl-2-oxopentanoate => (R)-2,3-Dihydroxy-3-methylpentanoate. (R)-2,3-Dihydroxy-3-methylpentanoate + NADP+ <=> (R)-3-Hydroxy-3-methyl-2-oxopentanoate + NADPH + H+ (R05068, EC 1.1.1.86). Catalysed by ketol-acid reductoisomerase: ilvC.
(9) (R)-2,3-Dihydroxy-3-methylpentanoate <=> (S)-3-Methyl-2-oxopentanoic acid. (R)-2,3-Dihydroxy-3-methylpentanoate <=> (S)-3-Methyl-2-oxopentanoic acid + H2O (R05070, EC 4.2.1.9). Catalysed by dihydroxy-acid dehydratase: ilvD.
(10) (S)-3-Methyl-2-oxopentanoic acid <=> L-Isoleucine. L-Isoleucine + 2-Oxoglutarate <=> (S)-3-Methyl-2-oxopentanoic acid + L-Glutamate (R02199, EC 2.6.1.42). Catalysed by branched-chain amino acid aminotransferase: ilvE.

Reaction sequence 6
(1) 5-Phospho-alpha-D-ribose 1-diphosphate + L-Glutamine <=> 5-Phosphoribosylamine. 5-Phosphoribosylamine + Diphosphate + L-Glutamate <=> L-Glutamine + 5-Phospho-alpha-D-ribose 1-diphosphate + H2O (R01072, EC 2.4.2.14). Catalysed by amidophosphoribosyltransferase: purF (bwei_5111).
(2) 5-Phosphoribosylamine <=> 5'-Phosphoribosylglycinamide. ATP + 5-Phosphoribosylamine + Glycine <=> ADP + Orthophosphate + 5'-Phosphoribosylglycinamide (R04144, EC 6.3.4.13). Catalysed by phosphoribosylamine---glycine ligase: purD (bwei_5115).
(3) 5'-Phosphoribosylglycinamide <=> 5'-Phosphoribosyl-N-formylglycinamide. 10-Formyltetrahydrofolate + 5'-Phosphoribosylglycinamide <=> Tetrahydrofolate + 5'-Phosphoribosyl-N-formylglycinamide (R04325, EC 2.1.2.2). Catalysed by phosphoribosylglycinamide formyltransferase 1: purN (bwei_5113).
(4) 5'-Phosphoribosyl-N-formylglycinamide <=> 2-(Formamido)-N1-(5'-phosphoribosyl)acetamidine. ATP + 5'-Phosphoribosyl-N-formylglycinamide + L-Glutamine + H2O <=> ADP + Orthophosphate + 2-(Formamido)-N1-(5'-phosphoribosyl)acetamidine + L-Glutamate (R04463, EC 6.3.5.3). Catalysed by phosphoribosylformylglycinamidine synthase subunit PurS: purS (bwei_5108); phosphoribosylformylglycinamidine synthase subunit PurQ / glutaminase: purQ (bwei_5109); phosphoribosylformylglycinamidine synthase subunit PurL: purL (bwei_5110).
(5) 2-(Formamido)-N1-(5'-phosphoribosyl)acetamidine <=> Aminoimidazole ribotide. ATP + 2-(Formamido)-N1-(5'-phosphoribosyl)acetamidine <=> ADP + Orthophosphate + Aminoimidazole ribotide (R04208, EC 6.3.3.1). Catalysed by phosphoribosylformylglycinamidine cyclo-ligase: purM (bwei_5112).
(6) Aminoimidazole ribotide <=> 5-Carboxyamino-1-(5-phospho-D-ribosyl)imidazole. ATP + Aminoimidazole ribotide + HCO3- <=> ADP + Orthophosphate + 5-Carboxyamino-1-(5-phospho-D-ribosyl)imidazole (R07404, EC 6.3.4.18). Catalysed by 5-(carboxyamino)imidazole ribonucleotide synthase: purK (bwei_5105).
(7) 5-Carboxyamino-1-(5-phospho-D-ribosyl)imidazole <=> 1-(5-Phospho-D-ribosyl)-5-amino-4-imidazolecarboxylate (R07405, EC 5.4.99.18). Catalysed by 5-(carboxyamino)imidazole ribonucleotide mutase: purE (bwei_5104).
(8) 1-(5-Phospho-D-ribosyl)-5-amino-4-imidazolecarboxylate <=> 1-(5'-Phosphoribosyl)-5-amino-4-(N-succinocarboxamide)-imidazole. ATP + 1-(5-Phospho-D-ribosyl)-5-amino-4-imidazolecarboxylate + L-Aspartate <=> ADP + Orthophosphate + 1-(5'-Phosphoribosyl)-5-amino-4-(N-succinocarboxamide)-imidazole (R04591, EC 6.3.2.6). Catalysed by phosphoribosylaminoimidazole-succinocarboxamide synthase: purC (bwei_5107).
(9) 1-(5'-Phosphoribosyl)-5-amino-4-(N-succinocarboxamide)-imidazole <=> 1-(5'-Phosphoribosyl)-5-amino-4-imidazolecarboxamide. 1-(5'-Phosphoribosyl)-5-amino-4-(N-succinocarboxamide)-imidazole <=> Fumarate + 1-(5'-Phosphoribosyl)-5-amino-4-imidazolecarboxamide (R04559, EC 4.3.2.2). Catalysed by adenylosuccinate lyase: purB (bwei_5106).
(10) 1-(5'-Phosphoribosyl)-5-amino-4-imidazolecarboxamide <=> 1-(5'-Phosphoribosyl)-5-formamido-4-imidazolecarboxamide. 10-Formyltetrahydrofolate + 1-(5'-Phosphoribosyl)-5-amino-4-imidazolecarboxamide <=> Tetrahydrofolate + 1-(5'-Phosphoribosyl)-5-formamido-4-imidazolecarboxamide (R04560, EC 2.1.2.3). Catalysed by phosphoribosylaminoimidazolecarboxamide formyltransferase / IMP cyclohydrolase: purH (bwei_5114).
(11) 1-(5'-Phosphoribosyl)-5-formamido-4-imidazolecarboxamide <=> IMP. IMP + H2O <=> 1-(5'-Phosphoribosyl)-5-formamido-4-imidazolecarboxamide (R01127, EC 3.5.4.10). Catalysed by phosphoribosylaminoimidazolecarboxamide formyltransferase / IMP cyclohydrolase: purH.

Reaction sequence 7
(1) L-Methionine <=> S-Adenosyl-L-methionine. Orthophosphate + Diphosphate + S-Adenosyl-L-methionine <=> ATP + L-Methionine + H2O (R00177, EC 2.5.1.6). Catalysed by S-adenosylmethionine synthetase: metK (bwei_0125).
(2) S-Adenosyl-L-methionine <=> S-Adenosylmethioninamine. S-Adenosyl-L-methionine + H+ <=> S-Adenosylmethioninamine + CO2 (R00178, EC 4.1.1.50). Catalysed by S-adenosylmethionine decarboxylase: speD (bwei_0313), speD (bwei_4580).
(3) S-Adenosylmethioninamine <=> 5'-Methylthioadenosine. S-Adenosylmethioninamine + Putrescine <=> 5'-Methylthioadenosine + Spermidine (R01920, EC 2.5.1.16). Catalysed by spermidine synthase: speE (bwei_4412), speE (bwei_4581).
(4) 5'-Methylthioadenosine <=> 5-Methylthio-D-ribose. 5'-Methylthioadenosine + H2O <=> Adenine + 5-Methylthio-D-ribose (R01401, EC 3.2.2.9). Catalysed by adenosylhomocysteine nucleosidase: bwei_0565, mtnN (bwei_1613), bwei_2160, Phosphorylase (bwei_2459).
(5) 5-Methylthio-D-ribose <=> S-Methyl-5-thio-D-ribose 1-phosphate. ATP + 5-Methylthio-D-ribose <=> ADP + S-Methyl-5-thio-D-ribose 1-phosphate (R04143, EC 2.7.1.100). Catalysed by 5-methylthioribose kinase: mtnK (bwei_0918), bwei_5163.
Alternative to steps 4-5: 5'-Methylthioadenosine <=> S-Methyl-5-thio-D-ribose 1-phosphate. 5'-Methylthioadenosine + Orthophosphate <=> Adenine + S-Methyl-5-thio-D-ribose 1-phosphate (R01402, EC 2.4.2.28). Catalysed by purine-nucleoside/S-methyl-5'-thioadenosine phosphorylase / adenosine deaminase: bwei_1053.
(6) S-Methyl-5-thio-D-ribose 1-phosphate <=> S-Methyl-5-thio-D-ribulose 1-phosphate (R04420, EC 5.3.1.23). Catalysed by methylthioribose-1-phosphate isomerase: mtnA (bwei_0919), bwei_5164.
(7) S-Methyl-5-thio-D-ribulose 1-phosphate <=> 2,3-Diketo-5-methylthiopentyl-1-phosphate. S-Methyl-5-thio-D-ribulose 1-phosphate <=> 2,3-Diketo-5-methylthiopentyl-1-phosphate + H2O (R07392, EC 4.2.1.109). Catalysed by methylthioribulose-1-phosphate dehydratase: mtnB (bwei_0913), bwei_3677.
(8) 2,3-Diketo-5-methylthiopentyl-1-phosphate <=> 2-Hydroxy-3-keto-5-methylthiopentenyl-1-phosphate (R07393, EC 5.3.2.5). Catalysed by 2,3-diketo-5-methylthiopentyl-1-phosphate enolase: mtnW (bwei_0915).
(9) 2-Hydroxy-3-keto-5-methylthiopentenyl-1-phosphate <=> 1,2-Dihydroxy-5-(methylthio)pent-1-en-3-one. 2-Hydroxy-3-keto-5-methylthiopentenyl-1-phosphate + H2O <=> 1,2-Dihydroxy-5-(methylthio)pent-1-en-3-one + Orthophosphate (R07394, EC 3.1.3.87). Catalysed by 2-hydroxy-3-keto-5-methylthiopentenyl-1-phosphate phosphatase: mtnX (bwei_0914).
(10) 1,2-Dihydroxy-5-(methylthio)pent-1-en-3-one <=> 4-Methylthio-2-oxobutanoic acid. 1,2-Dihydroxy-5-(methylthio)pent-1-en-3-one + Oxygen <=> 4-Methylthio-2-oxobutanoic acid + Formate (R07364, EC 1.13.11.54). Catalysed by 1,2-dihydroxy-3-keto-5-methylthiopentene dioxygenase: mtnD (bwei_0912).
(11) 4-Methylthio-2-oxobutanoic acid => L-Methionine. L-Glutamine + 4-Methylthio-2-oxobutanoic acid <=> 2-Oxoglutaramate + L-Methionine (R12507, EC 2.6.1.117). Catalysed by L-glutamine---4-(methylsulfanyl)-2-oxobutanoate aminotransferase: mtnE (bwei_0916).

Reaction sequence 8
(1) alpha-D-Glucose <=> alpha-D-Glucose 6-phosphate. ATP + alpha-D-Glucose <=> ADP + alpha-D-Glucose 6-phosphate (R01786, EC 2.7.1.2). Catalysed by glucokinase: glcK (bwei_0673).
(2) alpha-D-Glucose 6-phosphate <=> D-Fructose 6-phosphate. Reaction R13199 (pgi), as in step 9 of reaction sequence 4.
(3) D-Fructose 6-phosphate <=> D-Fructose 1,6-bisphosphate. ATP + D-Fructose 6-phosphate <=> ADP + D-Fructose 1,6-bisphosphate (R00756, EC 2.7.1.11). Catalysed by 6-phosphofructokinase 1: pfkA (bwei_0295).
(4) D-Fructose 1,6-bisphosphate <=> Glycerone phosphate + D-Glyceraldehyde 3-phosphate (R01068, EC 4.1.2.13). Catalysed by fructose-bisphosphate aldolase, class II: fba2 (bwei_1733), fba1 (bwei_4442).
(5) Glycerone phosphate <=> D-Glyceraldehyde 3-phosphate. D-Glyceraldehyde 3-phosphate <=> Glycerone phosphate (R01015, EC 5.3.1.1). Catalysed by triosephosphate isomerase (TIM): tpiA (bwei_4661).
(6) D-Glyceraldehyde 3-phosphate <=> 3-Phospho-D-glyceroyl phosphate. D-Glyceraldehyde 3-phosphate + Orthophosphate + NAD+ <=> 3-Phospho-D-glyceroyl phosphate + NADH + H+ (R01061, EC 1.2.1.12, 1.2.1.59). Catalysed by glyceraldehyde 3-phosphate dehydrogenase (phosphorylating): gapA (bwei_4659); glyceraldehyde-3-phosphate dehydrogenase (NAD(P)+) (phosphorylating): gapB (bwei_0312). Alternatively: D-Glyceraldehyde 3-phosphate + Orthophosphate + NADP+ <=> 3-Phospho-D-glyceroyl phosphate + NADPH + H+ (R01063, EC 1.2.1.59). Catalysed by glyceraldehyde-3-phosphate dehydrogenase (NAD(P)+) (phosphorylating): gapB.

Name of this pathway: Metabolic pathways - Bacillus mycoides WSBC 10204
KEGG pathway bww01100
Class: Pathway map
